Valine, leucine and isoleucine biosynthesis in an organism or community that the file does not name
Subsystem of MEint885_SEED_model (celawson87/reverseEcology), a genome-scale metabolic model of an organism or community that the file does not name. It holds 5 reactions and 4 genes.
The model file names no subsystems; reactions are grouped by the subsystem or pathway that their identifiers have in BiGG, VMH, KEGG or MetaCyc, so a group may be only a fragment of its pathway.

1. 2 3 Dihydroxy 3 methylpentanoate hydro lyase, EC 4.2.1.9
   2,3-Dihydroxy-3-methylvalerate -> 3MOP + H2O  (cytosol_0)
   Genes: kb|g.261705.CDS.19

2. 3-Isopropylmalate:NAD+ oxidoreductase, EC 1.1.1.85
   NAD + 3-Isopropylmalate <-> 2-isopropyl-3-oxosuccinate + H+ + NADH  (cytosol_0)
   Genes: kb|g.261705.CDS.119

3. 2-Oxo-4-methyl-3-carboxypentanoate decarboxylation
   2-isopropyl-3-oxosuccinate + H+ -> CO2 + 4MOP  (cytosol_0)
   Genes: unknown gene

4. 2-Isopropylmalate hydro-lyase, EC 4.2.1.33
   2-Isopropylmalate <-> 2-Isopropylmaleate + H2O  (cytosol_0)
   Genes: kb|g.261705.CDS.482 or kb|g.261705.CDS.483

5. 3-Isopropylmalate hydro-lyase, EC 4.2.1.33
   3-Isopropylmalate <-> 2-Isopropylmaleate + H2O  (cytosol_0)
   Genes: kb|g.261705.CDS.483 and kb|g.261705.CDS.482